A KEGG organism pathway
Organism: Rhizobium sp. SL42 (Prokaryotes > Bacteria > Alphaproteobacteria > Rhizobium)
The steps and any description are KEGG's general ones. This genome's genes are matched to them by orthology.
Only part of this genome's gene assignments is listed here.

[Reaction sequence 1 (genes listed for only part of it)]
1) Ammonia => L-Glutamine. Reaction R00253.
2) L-Glutamine => Carbamoyl phosphate. 2 ATP + L-Glutamine + HCO3- + H2O <=> 2 ADP + Orthophosphate + L-Glutamate + Carbamoyl phosphate (R00575, EC 6.3.5.5). Catalysed by carbamoyl-phosphate synthase large subunit: carB (IM739_15455); carbamoyl-phosphate synthase small subunit: carA (IM739_15405).
3) Carbamoyl phosphate => L-Citrulline. Carbamoyl phosphate + L-Ornithine <=> Orthophosphate + L-Citrulline (R01398, EC 2.1.3.3). Catalysed by ornithine carbamoyltransferase: argF (IM739_05345).
4) L-Citrulline => N-(L-Arginino)succinate. Reaction R01954.
5) N-(L-Arginino)succinate => L-Arginine. N-(L-Arginino)succinate <=> Fumarate + L-Arginine (R01086, EC 4.3.2.1). Catalysed by argininosuccinate lyase: argH (IM739_01050).
6) L-Arginine => CO2 + Ammonia. Reaction R13308.

[Further reactions]
* N-Acetyl-L-glutamate => N-Acetyl-L-glutamate 5-phosphate. ATP + N-Acetyl-L-glutamate <=> ADP + N-Acetyl-L-glutamate 5-phosphate (R02649, EC 2.7.2.8). Catalysed by acetylglutamate kinase: argB (IM739_05115).
* N-Acetyl-L-glutamate 5-phosphate => N-Acetyl-L-glutamate 5-semialdehyde. N-Acetyl-L-glutamate 5-semialdehyde + Orthophosphate + NADP+ <=> N-Acetyl-L-glutamate 5-phosphate + NADPH + H+ (R03443, EC 1.2.1.38). Catalysed by N-acetyl-gamma-glutamyl-phosphate reductase: argC (IM739_10100).
* L-Glutamine => Ammonia. L-Glutamine + H2O <=> L-Glutamate + Ammonia (R00256, EC 6.3.5.5). Catalysed by carbamoyl-phosphate synthase large subunit: carB; carbamoyl-phosphate synthase small subunit: carA.
* Urea-1-carboxylate => CO2. Urea-1-carboxylate + H2O <=> 2 CO2 + 2 Ammonia (R00005, EC 3.5.1.54). Catalysed by allophanate hydrolase: atzF (IM739_18875).
* Urea => Ammonia + HCO3-. Urea + 2 H2O <=> HCO3- + 2 Ammonia (R13420, EC 3.5.1.5). Catalysed by urease subunit alpha: ureC (IM739_16635).

Name of this pathway: Arginine biosynthesis - Rhizobium sp. SL42
KEGG pathway rhiu00220
Class: Metabolism > Amino acid metabolism
